De Novo Triacylglycerol Biosynthesis TG(22:5(4Z,7Z,10Z,13Z,16Z)/20:0/22:5(7Z,10Z,13Z,16Z,19Z)) (SMP0025469, PW026344)

Organism: Homo sapiens
Category: Metabolite Pathway / Metabolic

Summary
A triglyceride (TG, triacylglycerol, TAG, or triacylglyceride) is an ester derived from glycerol and three fatty acids. Triglycerides are the main constituents of body fat in humans and other animals, as well as vegetable fat. They are also present in the blood to enable the bidirectional transference of adipose fat and blood glucose from the liver, and are a major component of human skin oils. (Wikipedia) De novo biosynthesis of triglycerides is also known as the phosphatidic acid pathway, and it is mainly associated with the liver and adipose tissue. All membrane-localized enzymes are coloured dark green in the image. First, dihydroxyacetone phosphate (or glycerone phosphate) from glycolysis is used by the cytosolic enzyme glycerol-3-phosphate dehydrogenase [NAD(+)] to synthesize sn-glycerol 3-phosphate. Second, the mitochondrial outer membrane enzyme glycerol-3-phosphate acyltransferase esterifies an acyl-group to the sn-1 position of sn-glycerol 3-phosphate to form 1-acyl-sn-glycerol 3-phosphate (lysophosphatidic acid or LPA). The next three steps are localized to the endoplasmic reticulum membrane. The enzyme 1-acyl-sn-glycerol-3-phosphate acyltransferase converts LPA into phosphatidic acid (1,2-diacyl-sn-glycerol 3-phosphate) by esterifying an acyl-group to the sn-2 position of the glycerol backbone. Next, magnesium-dependent phosphatidate phosphatase catalyzes the conversion of phosphatidic acid into diacylglycerol. Last, the enzyme diacylglycerol O-acyltransferase synthesizes triacylglycerol from diacylglycerol and a fatty acyl-CoA.

Reactions
1. NADH + Dihydroxyacetone phosphate + Hydrogen Ion => NAD + Glycerol 3-phosphate; catalysed by Glycerol-3-phosphate dehydrogenase [NAD(+)], cytoplasmic (GPD1)
2. Osbondoyl-CoA + Glycerol 3-phosphate => Coenzyme A + LPA(22:5(4Z,7Z,10Z,13Z,16Z)/0:0); catalysed by Glycerol-3-phosphate acyltransferase 1, mitochondrial (GPAM)
3. Eicosanoyl-CoA + LPA(22:5(4Z,7Z,10Z,13Z,16Z)/0:0) => Coenzyme A + PA(22:5(4Z,7Z,10Z,13Z,16Z)/20:0); catalysed by 1-acyl-sn-glycerol-3-phosphate acyltransferase alpha (AGPAT1)
4. Water + PA(22:5(4Z,7Z,10Z,13Z,16Z)/20:0) => Phosphate + DG(22:5(4Z,7Z,10Z,13Z,16Z)/20:0/0:0); catalysed by Phosphatidate phosphatase LPIN1 (LPIN1)
5. Clupanodonoyl-CoA + DG(22:5(4Z,7Z,10Z,13Z,16Z)/20:0/0:0) => Coenzyme A + TG(22:5(4Z,7Z,10Z,13Z,16Z)/20:0/22:5(7Z,10Z,13Z,16Z,19Z)); catalysed by Diacylglycerol O-acyltransferase 1 (DGAT1)

Linked pathways
Glycolysis via Dihydroxyacetone phosphate

Proteins
Glycerol-3-phosphate acyltransferase 1, mitochondrial (GPAM, Q9HCL2); Glycerol-3-phosphate dehydrogenase [NAD(+)], cytoplasmic (GPD1, P21695); 1-acyl-sn-glycerol-3-phosphate acyltransferase alpha (AGPAT1, Q99943); Diacylglycerol O-acyltransferase 1 (DGAT1, O75907); Phosphatidate phosphatase LPIN1 (LPIN1, Q14693)

Metabolites
Clupanodonoyl-CoA; Coenzyme A; DG(22:5(4Z,7Z,10Z,13Z,16Z)/20:0/0:0); Dihydroxyacetone phosphate; Eicosanoyl-CoA; Glycerol 3-phosphate; Hydrogen Ion; LPA(22:5(4Z,7Z,10Z,13Z,16Z)/0:0); NAD; NADH; Osbondoyl-CoA; PA(22:5(4Z,7Z,10Z,13Z,16Z)/20:0); Phosphate; TG(22:5(4Z,7Z,10Z,13Z,16Z)/20:0/22:5(7Z,10Z,13Z,16Z,19Z)); Water

References
PMID 18238778, PMID 21873652, PMID 16214399, PMID 8944226, PMID 24549054, PMID 7772607, PMID 14702039, PMID 17974005